O-glycan degradation in Helicobacter pylori GAM249T
Subsystem of AGORA2 Helicobacter pylori GAM249T, a genome-scale metabolic model of Helicobacter pylori GAM249T, version 2.01. It holds 4 reactions and 1 gene.
Reactions are grouped by the subsystem they have in other AGORA2 strains.

- CMP-N-acetyl-beta-neuraminate(2-) + ganglioside GM1 <=> CMP + GD1b + H+ in the cytoplasm. GD1b synthase, encoded by HMPREF1410_RS08340.
- N-Acetyl-D-galactosaminyl-1,4-beta-N-acetylneuraminyl-2,3-alpha-D- galactosyl-1,4-beta-D-glucosylceramide + CMP-N-acetyl-beta-neuraminate(2-) <=> CMP + GD2 + H+ in the cytoplasm. GD2 synthase, encoded by HMPREF1410_RS08340.
- CMP-N-acetyl-beta-neuraminate(2-) + GT1a <=> CMP + GQ1 + H+ in the cytoplasm. GQ1 synthase, encoded by HMPREF1410_RS08340.
- CMP-N-acetyl-beta-neuraminate(2-) + N-acetylneuraminosyl-D-galactosyl-N-acetyl-D-galactosaminyl-(N-acetylneuraminosyl)-D-galactosyl-D-glucosylceramide dianion <=> CMP + GT1b + H+ in the cytoplasm. GT1b synthase, encoded by HMPREF1410_RS08340.